Reactions with no subsystem in an organism or community that the file does not name
Subsystem of iEcSMS35_1347 (pascalaldo/bigg_models_data), a genome-scale metabolic model of an organism or community that the file does not name. It holds 19 reactions and 25 genes.

- protein disulfide isomerase II (oxidized) + 2 Reduced glutathione → protein disulfide isomerase II (reduced) + Oxidized glutathione in the periplasm. DsbC:glutathione thiotransferase, encoded by EcSMS35_3026.
- fused thiol:disulfide interchange protein (oxidized) + Reduced thioredoxin → fused thiol:disulfide interchange protein (reduced) + Oxidized thioredoxin in the cytosol. DsbD reductase, encoded by (EcSMS35_4605 and EcSMS35_2735) or (EcSMS35_4605 and EcSMS35_4145).
- periplasmic disulfide isomerase/thiol-disulphide oxidase (oxidized) + 2 Reduced glutathione → periplasmic disulfide isomerase/thiol-disulphide oxidase (reduced) + Oxidized glutathione in the periplasm. DsbG:glutathione thiotransferase, encoded by EcSMS35_0625.
- glutaredoxin (oxidized) + 2 Reduced glutathione → glutaredoxin (reduced) + Oxidized glutathione in the cytosol. glutaredoxin reductase (EC 1.8.4.2), encoded by EcSMS35_2065 or EcSMS35_3947 or EcSMS35_1544 or EcSMS35_0876.
- L-Lactate + Ubiquinone-8 → Pyruvate + Ubiquinol-8 in the cytosol. L-Lactate dehydrogenase (ubiquinone), encoded by EcSMS35_3942 or (EcSMS35_0338 and EcSMS35_0339 and EcSMS35_0340).
- L-Lactate + Menaquinone 8 → Menaquinol 8 + Pyruvate in the cytosol. L-Lactate dehydrogenase (menaquinone), encoded by EcSMS35_3942 or (EcSMS35_0338 and EcSMS35_0339 and EcSMS35_0340).
- 0.000223 10-Formyltetrahydrofolate [cytosol] + 0.000223 2-Demethylmenaquinol 8 [cytosol] + 2.5e-05 [2Fe-2S] iron-sulfur cluster [cytosol] + 0.000248 [4Fe-4S] iron-sulfur cluster [cytosol] + 0.000223 5-Methyltetrahydrofolate [cytosol] + 0.000279 Acetyl-CoA [cytosol] + 0.000223 Adenosylcobalamin [cytosol] + 0.499149 L-Alanine [cytosol] + 0.000223 S-Adenosyl-L-methionine [cytosol] + 0.28742 L-Arginine [cytosol] + 0.234232 L-Asparagine [cytosol] + 0.234232 L-Aspartate [cytosol] + 54.12 ATP [cytosol] + 0.000116 bis-molybdopterin guanine dinucleotide [cytosol] + 2e-06 Biotin [cytosol] + 0.004952 Calcium [cytosol] + 0.000223 chorismate [cytosol] + 0.004952 Chloride [cytosol] + 0.002944 cardiolipin (tetrahexadecanoyl, n-C16:0) [periplasm] + 0.00229 cardiolipin (tetrahexadec-9-enoyl, n-C16:1) [periplasm] + 0.00118 cardiolipin (tetraoctadec-11-enoyl, n-C18:1) [periplasm] + 0.000168 CoA [cytosol] + 2.4e-05 Co2+ [cytosol] + 0.008151 core oligosaccharide lipid A [extracellular space] + 0.129799 CTP [cytosol] + 0.000674 Cu2+ [cytosol] + 0.088988 L-Cysteine [cytosol] + 0.024805 dATP [cytosol] + 0.025612 dCTP [cytosol] + 0.025612 dGTP [cytosol] + 0.024805 dTTP [cytosol] + 0.000223 Enterochelin [cytosol] + 0.000223 FAD [cytosol] + 0.006388 Fe2+ [cytosol] + 0.007428 Fe3+ [cytosol] + 0.255712 L-Glutamine [cytosol] + 0.255712 L-Glutamate [cytosol] + 0.595297 Glycine [cytosol] + 0.154187 Glycogen [cytosol] + 0.000223 Reduced glutathione [cytosol] + 0.209121 GTP [cytosol] + 48.7529 H2O [cytosol] + 0.000223 Heme O [cytosol] + 0.092056 L-Histidine [cytosol] + 0.282306 L-Isoleucine [cytosol] + 0.18569 potassium [cytosol] + 0.437778 L-Leucine [cytosol] + 3e-06 lipoate (protein bound) [cytosol] + 0.333448 L-Lysine [cytosol] + 3.1e-05 Malonyl-CoA [cytosol] + 0.149336 L-Methionine [cytosol] + 0.008253 magnesium [cytosol] + 0.000223 5,10-Methylenetetrahydrofolate [cytosol] + 0.000658 Mn2+ [cytosol] + 7e-06 Molybdate [cytosol] + 7e-06 molybdopterin cytosine dinucleotide [cytosol] + 7e-06 molybdopterin guanine dinucleotide [cytosol] + 0.000223 Menaquinol 8 [cytosol] + 0.001345 two linked disacharide tripeptide murein units (uncrosslinked, middle of chain) [periplasm] + 0.000605 two disacharide linked murein units, tripeptide crosslinked tetrapeptide (A2pm->D-ala) (middle of chain) [periplasm] + 0.005381 two linked disacharide tetrapeptide murein units (uncrosslinked, middle of chain) [periplasm] + 0.005448 two disacharide linked murein units, tetrapeptide corsslinked tetrapeptide (A2pm->D-ala) (middle of chain) [periplasm] + 0.000673 three disacharide linked murein units (tetrapeptide crosslinked tetrapeptide (A2pm->D-ala) & tetrapeptide corsslinked tetrapeptide (A2pm->D-ala)) (middle of chain) [periplasm] + 0.001787 NAD+ [cytosol] + 4.5e-05 NADH [cytosol] + 0.000112 NADP+ [cytosol] + 0.000335 NADPH [cytosol] + 0.012379 Ammonium [cytosol] + 0.000307 nickel [cytosol] + 0.012366 phosphatidylethanolamine (dihexadecanoyl, n-C16:0) [cytosol] + 0.031798 phosphatidylethanolamine (dihexadecanoyl, n-C16:0) [periplasm] + 0.009618 phosphatidylethanolamine (dihexadec-9enoyl, n-C16:1) [cytosol] + 0.024732 phosphatidylethanolamine (dihexadec-9enoyl, n-C16:1) [periplasm] + 0.004957 phosphatidylethanolamine (dioctadec-11-enoyl, n-C18:1) [cytosol] + 0.012747 phosphatidylethanolamine (dioctadec-11-enoyl, n-C18:1) [periplasm] + 0.005707 Phosphatidylglycerol (dihexadecanoyl, n-C16:0) [cytosol] + 0.004892 Phosphatidylglycerol (dihexadecanoyl, n-C16:0) [periplasm] + 0.004439 Phosphatidylglycerol (dihexadec-9-enoyl, n-C16:1) [cytosol] + 0.003805 Phosphatidylglycerol (dihexadec-9-enoyl, n-C16:1) [periplasm] + 0.002288 Phosphatidylglycerol (dioctadec-11-enoyl, n-C18:1) [cytosol] + 0.001961 Phosphatidylglycerol (dioctadec-11-enoyl, n-C18:1) [periplasm] + 0.180021 L-Phenylalanine [cytosol] + 0.000223 Protoheme [cytosol] + 0.214798 L-Proline [cytosol] + 0.03327 Putrescine [cytosol] + 0.000223 Pyridoxal 5'-phosphate [cytosol] + 0.000223 Ubiquinol-8 [cytosol] + 0.000223 Riboflavin [cytosol] + 0.209684 L-Serine [cytosol] + 0.000223 Siroheme [cytosol] + 0.004126 Sulfate [cytosol] + 0.006744 Spermidine [cytosol] + 9.8e-05 Succinyl-CoA [cytosol] + 0.000223 5,6,7,8-Tetrahydrofolate [cytosol] + 0.000223 Thiamine diphosphate [cytosol] + 0.246506 L-Threonine [cytosol] + 0.055234 L-Tryptophan [cytosol] + 0.133993 L-Tyrosine [cytosol] + 5.5e-05 Undecaprenyl diphosphate [cytosol] + 0.140101 UTP [cytosol] + 0.411184 L-Valine [cytosol] + 0.000324 Zinc [cytosol] → 53.95 ADP [cytosol] + 53.95 H+ [cytosol] + 53.9459 Phosphate [cytosol] + 0.749831 Diphosphate [cytosol]. E. coli biomass objective function (iJO1366) - WT - with 53.95 GAM estimate, no gene assigned.
- H2O + Phosphonate → H2 + Phosphate in the periplasm. Phosphonate hydrogenase (periplasm), encoded by EcSMS35_0413.
- 2 H+ + 2 Superoxide anion → Hydrogen peroxide + O2 in the periplasm. superoxide dismutase (EC 1.15.1.1), encoded by EcSMS35_1552. Closed in the default model.
- H2O + Urocanate → 4-Imidazolone-5-propanoate in the cytosol. urocanate hydratase, no gene assigned. Closed in the default model.
- flavodoxin-oxidized + H+ + NADPH → flavodoxin-reduced + NADP+ in the cytosol. flavodoxin reductase NADPH (EC 1.19.1.1, 1.19.1.), encoded by (EcSMS35_0706 and EcSMS35_4364) or (EcSMS35_3028 and EcSMS35_4364).
- 2 Reduced glutathione + Hydrogen peroxide → Oxidized glutathione + 2 H2O in the cytosol. glutathione peroxidase, encoded by EcSMS35_1480.
- Octadecenoyl-CoA (n-C18:1CoA) → trans-Octadec-2-enoyl-CoA in the cytosol. Octadecenoyl coa cis trans isomerization, encoded by fadB.
- 3-Methyl-2-oxobutanoate + L-Alanine → Pyruvate + L-Valine in the cytosol. Valine pyruvate aminotransferase, encoded by EcSMS35_3895.
- 0.000223 10-Formyltetrahydrofolate [cytosol] + 2.6e-05 [2Fe-2S] iron-sulfur cluster [cytosol] + 0.000223 2-Octaprenyl-6-hydroxyphenol [cytosol] + 0.00026 [4Fe-4S] iron-sulfur cluster [cytosol] + 0.513689 L-Alanine [cytosol] + 0.000223 S-Adenosyl-L-methionine [cytosol] + 0.295792 L-Arginine [cytosol] + 0.241055 L-Asparagine [cytosol] + 0.241055 L-Aspartate [cytosol] + 54.1248 ATP [cytosol] + 0.000122 bis-molybdopterin guanine dinucleotide [cytosol] + 2e-06 Biotin [cytosol] + 0.005205 Calcium [cytosol] + 0.005205 Chloride [cytosol] + 0.000576 CoA [cytosol] + 2.5e-05 Co2+ [cytosol] + 0.133508 CTP [cytosol] + 0.000709 Cu2+ [cytosol] + 0.09158 L-Cysteine [cytosol] + 0.026166 dATP [cytosol] + 0.027017 dCTP [cytosol] + 0.027017 dGTP [cytosol] + 0.026166 dTTP [cytosol] + 0.000223 FAD [cytosol] + 0.006715 Fe2+ [cytosol] + 0.007808 Fe3+ [cytosol] + 0.26316 L-Glutamine [cytosol] + 0.26316 L-Glutamate [cytosol] + 0.612638 Glycine [cytosol] + 0.215096 GTP [cytosol] + 48.6015 H2O [cytosol] + 0.094738 L-Histidine [cytosol] + 0.290529 L-Isoleucine [cytosol] + 0.195193 potassium [cytosol] + 0.019456 KDO(2)-lipid IV(A) [extracellular space] + 0.450531 L-Leucine [cytosol] + 0.343161 L-Lysine [cytosol] + 0.153686 L-Methionine [cytosol] + 0.008675 magnesium [cytosol] + 0.000223 5,10-Methylenetetrahydrofolate [cytosol] + 0.000691 Mn2+ [cytosol] + 7e-06 Molybdate [cytosol] + 0.013894 two disacharide linked murein units, pentapeptide crosslinked tetrapeptide (A2pm->D-ala) (middle of chain) [periplasm] + 0.001831 NAD+ [cytosol] + 0.000447 NADP+ [cytosol] + 0.013013 Ammonium [cytosol] + 0.000323 nickel [cytosol] + 0.017868 phosphatidylethanolamine (dihexadecanoyl, n-C16:0) [cytosol] + 0.045946 phosphatidylethanolamine (dihexadecanoyl, n-C16:0) [periplasm] + 0.054154 phosphatidylethanolamine (dihexadec-9enoyl, n-C16:1) [cytosol] + 0.02106 phosphatidylethanolamine (dihexadec-9enoyl, n-C16:1) [periplasm] + 0.185265 L-Phenylalanine [cytosol] + 0.000223 Protoheme [cytosol] + 0.221055 L-Proline [cytosol] + 0.000223 Pyridoxal 5'-phosphate [cytosol] + 0.000223 Riboflavin [cytosol] + 0.215792 L-Serine [cytosol] + 0.000223 Siroheme [cytosol] + 0.004338 Sulfate [cytosol] + 0.000223 5,6,7,8-Tetrahydrofolate [cytosol] + 0.000223 Thiamine diphosphate [cytosol] + 0.253687 L-Threonine [cytosol] + 0.056843 L-Tryptophan [cytosol] + 0.137896 L-Tyrosine [cytosol] + 5.5e-05 Undecaprenyl diphosphate [cytosol] + 0.144104 UTP [cytosol] + 0.423162 L-Valine [cytosol] + 0.000341 Zinc [cytosol] → 53.95 ADP [cytosol] + 53.95 H+ [cytosol] + 53.9457 Phosphate [cytosol] + 0.773903 Diphosphate [cytosol]. E. coli biomass objective function (iJO1366) - core - with 53.95 GAM estimate, no gene assigned.
- Tetradecenoyl-CoA (n-C14:1CoA) → trans-Tetradec-2-enoyl-CoA in the cytosol. tetradecenoyl coa cis trans isomerization, encoded by fadB.
- ATP + dAMP ⇌ ADP + dADP in the cytosol. adenylate kinase, encoded by EcSMS35_0518.
- D-Fructose 1,6-bisphosphate + Methylglyoxal → 6-deoxy-5-ketofructose 1-phosphate + Glyceraldehyde 3-phosphate in the cytosol. 6 deoxy 5 ketofructose 1 phosphate synthase 2 (from fdp) (EC 2.2.1.11), encoded by fbp2.
- H2O + Sucrose 6-phosphate → D-Fructose + D-Glucose 6-phosphate in the cytosol. beta-fructofuranosidase, encoded by scrB or rafD.